Valine, leucine, and isoleucine metabolism in Lactobacillus murinus ASF361
Subsystem of AGORA2 Lactobacillus murinus ASF361, a genome-scale metabolic model of Lactobacillus murinus ASF361, version 2.01. It holds 8 reactions and 4 genes.
Reactions are grouped by the subsystem they have in other AGORA2 strains.

1. 2-Acetolactate pyruvate-lyase (carboxylating) (ACLS_b), EC 2.2.1.6
   (S)-2-Acetolactate + Thiamine diphosphate <-> Hydroxy ethyl Thiamin diphosphate + Pyruvate  (cytoplasm)
   Genes: C822_RS08155

2. pyruvatethiamin diphosphate acetaldehydetransferase (ACLS_a), EC 2.2.1.6
   proton + Pyruvate + Thiamine diphosphate -> Carbon dioxide + Hydroxy ethyl Thiamin diphosphate  (cytoplasm)
   Genes: C822_RS08155 or (C822_RS03695 and C822_RS03690)

3. Isoleucine Transaminase (ILETA), EC 2.6.1.42
   2-Oxoglutarate + L-isoleucine <-> 3-methyl-2-oxopentanoate + L-glutamate  (cytoplasm)
   Genes: C822_RS08985

4. 2-oxoisovalerate dehydrogenase (acylating; 3-methyl-2-oxopentanoate) (OIVD3), EC 1.2.1.25
   3-methyl-2-oxopentanoate + Coenzyme A + Nicotinamide adenine dinucleotide -> 2-methylbutanoyl-CoA(4-) + Carbon dioxide + Nicotinamide adenine dinucleotide - reduced  (cytoplasm)

5. Leucine Transaminase (LEUTA), EC 2.6.1.42, 2.6.1.6, 2.6.1.67
   2-Oxoglutarate + L-leucine <-> 4-methyl-2-oxopentanoate + L-glutamate  (cytoplasm)
   Genes: C822_RS08985

6. 2-oxoisovalerate dehydrogenase (acylating; 4-methyl-2-oxopentaoate) (OIVD1r), EC 1.2.1.25
   4-methyl-2-oxopentanoate + Coenzyme A + Nicotinamide adenine dinucleotide <-> Carbon dioxide + Isovaleryl-CoA + Nicotinamide adenine dinucleotide - reduced  (cytoplasm)

7. Valine Transaminase (VALTA), EC 2.6.1.42, 2.6.1.6
   2-Oxoglutarate + L-valine <-> 3-methyl-2-oxobutanoate + L-glutamate  (cytoplasm)
   Genes: C822_RS08985

8. Lipoamide synthase (LPAMS), EC 1.2.4.1
   S-Acetyldihydrolipoamide + Thiamine diphosphate -> Hydroxy ethyl Thiamin diphosphate + lipoamide  (cytoplasm)
   Genes: C822_RS03695 and C822_RS03690